EMBL GEMs Nesterenkonia massiliensis NP1: genome-scale metabolic model of Nesterenkonia massiliensis NP1
Built automatically with CarveMe from the RefSeq genome (Machado et al. 2018, PMID 30192979).

The model has 1204 reactions, 898 metabolites and 551 genes. Metabolites by compartment: cytosol 607, extracellular space 146, periplasm 145.
The model file names no subsystems; reactions are grouped by the subsystem or pathway that their identifiers have in BiGG, VMH, KEGG or MetaCyc, so a group may be only a fragment of its pathway.

Subsystems (reactions, genes):
- Exchange and demand reactions: 145, 0
- Transport, Inner Membrane: 95, 37
- Cofactor and Prosthetic Group Biosynthesis: 88, 75
- Nucleotide Salvage Pathway: 85, 42
- Transport, Outer Membrane Porin: 71, 3
- Transport: 63, 62
- Alternate Carbon Metabolism: 62, 46
- Glycerophospholipid metabolism: 57, 15
- Membrane Lipid Metabolism: 46, 5
- Cell Envelope Biosynthesis: 41, 23
- Transport, extracellular: 31, 25
- Arginine and proline metabolism: 22, 20
- Purine and Pyrimidine Biosynthesis: 20, 21
- Methionine Metabolism: 19, 14
- Tyrosine, Tryptophan, and Phenylalanine Metabolism: 19, 18
- Inorganic Ion Transport and Metabolism: 18, 9
- Glycolysis / Gluconeogenesis: 16, 16
- Reactions with no subsystem: 16, 6
- Valine, leucine, and isoleucine metabolism: 15, 10
- Transport, Outer Membrane: 14, 2
- Threonine and Lysine Metabolism: 13, 13
- Citric Acid Cycle: 12, 13
- Oxidative Phosphorylation: 11, 14
- Carbohydrates and related molecules: 10, 4
- Cysteine Metabolism: 10, 10
- Histidine metabolism: 10, 11
- Pentose phosphate pathway: 10, 9
- Glycine and Serine Metabolism: 9, 8
- 4 hydroxyphenylacetate catabolism: 8, 5
- Pyruvate metabolism: 8, 5
- Folate Metabolism: 8, 6
- Lysine metabolism: 6, 3
- Aromatic Compounds Degradation, B Ketoadipate pathway: 5, 1
- Alanine and Aspartate Metabolism: 5, 9
- Redox Metabolism: 5, 3
- Glutamate metabolism: 5, 7
- Anaplerotic Reactions: 5, 6
- Murein Recycling: 4, 2
- Sulfur metabolism: 4, 4
- Nitrogen metabolism: 4, 2
- Methylglyoxal Metabolism: 4, 6
- Polyprenyl Metabolism: 4, 1
- Fatty acid activation: 4, 3
- Tyrosine metabolism: 3, 2
- Vitamins and Cofactor Biosynthesis: 3, 3
- Nucleotide Metabolism: 3, 3
- TCA cycle: 3, 2
- Glycerolipid metabolism: 3, 5
- Fatty Acid Metabolism: 3, 1
- Fructose and mannose metabolism: 3, 3
- Phosphate and sulfur: 3, 1
- Membrane bioenergetics: 3, 1
- Glyoxylate and dicarboxylate metabolism: 3, 4
- Glycine, serine, alanine, and threonine metabolism: 3, 2
- Murein Biosynthesis: 3, 3
- Amino Acid Metabolism: 3, 4
- 1 2 Propanediol Catabolism: 2, 0
- Lipids: 2, 1
- Fatty Acid Degradation: 2, 3
- Purine metabolism: 2, 1
- Glycine, serine and threonine metabolism: 2, 3
- Butanoate metabolism: 2, 2
- Aromatic Compounds Degradation, Toluene Pathway: 2, 2
- Other Amino Acid Metabolism: 2, 2
- Riboflavin metabolism: 2, 2
- Amino acids and related molecules: 2, 2
- Biomass and maintenance functions: 2, 3
- Gluconeogenesis: 2, 2
- Respiration: 2, 1
- Cofactor Metabolism: 2, 2
- Aromatic Compound degradation: 2, 1
- Urea cycle and metabolism of amino groups: 1, 1
- Aminosugars metabolism: 1, 1
- Propanoate metabolism: 1, 1
- Pyruvate Met: 1, 1
- Thiamine metabolism: 1, 0
- IMP Biosynthesis: 1, 3
- Ubiquinone Biosynthesis: 1, 1
- ATP-driven transport: 1, 3
- Alternate Carbon and Nitrogen source, Amines and Polyamines Metabolism: 1, 1
- Pyrimidine metabolism: 1, 1
- UTP/CTP de novo Synthesis: 1, 1
- Fatty acid synthesis: 1, 0
- One carbon pool by folate: 1, 0
- Putative Transporters: 1, 0
- Glyoxylate Metabolism: 1, 1
- Channel-type facilitator: 1, 5
- Starch and sucrose metabolism: 1, 1
- Inositol phosphate metabolism: 1, 1
- Energy Metabolism: 1, 2
- Nicotinate and nicotinamide metabolism: 1, 1
- Other: 1, 0
- Folate biosynthesis: 1, 1
- CoA Biosynthesis: 1, 0
- Alternate Carbon source: 1, 0
- Secondary transporters: 1, 0
- Oxidoreduction of electron transfer metabolites: 1, 1
- Cofactor and Prosthetic Group Metabolism: 1, 3
- Tryptophan metabolism: 1, 1

Biomass reaction Biomass reaction: 0.000215957 10-Formyltetrahydrofolate + 0.497466 L-Alanine + 0.000215957 S-Adenosyl-L-methionine + 0.286451 L-Arginine + 0.233442 L-Asparagine + 0.233442 L-Aspartate + 52.4155 ATP + 0.00504062 Calcium + 0.00504062 Chloride + 0.000557809 Coenzyme A + 9.68419e-05 Co2+ + 0.129292 CTP + 0.000686609 Cu2+ + 0.0886878 L-Cysteine + 0.0253397 DATP + 0.0261638 DCTP + 0.0261638 DGTP + 0.0253397 DTTP + 0.000215957 Flavin adenine dinucleotide oxidized + 0.00650293 Fe2+ + 0.00756142 Fe3+ + 0.254849 L-Glutamine + 0.254849 L-Glutamate + 0.59329 Glycine + 0.208303 GTP + 47.0666 H2O + 0.0917461 L-Histidine + 0.281354 L-Isoleucine + 0.189029 Potassium + 0.436303 L-Leucine + 0.332324 L-Lysine + 0.148832 L-Methionine + 0.00840103 Magnesium + 0.000215957 5,10-Methylenetetrahydrofolate + 0.000669178 Mn2+ + 9.68419e-05 Menaquinol 8 + 0.00177318 Nicotinamide adenine dinucleotide + 0.000432883 Nicotinamide adenine dinucleotide phosphate + 0.179414 L-Phenylalanine + 0.214074 L-Proline + 0.000215957 Pyridoxal 5'-phosphate + 0.000215957 Riboflavin + 0.208977 L-Serine + 0.004201 Sulfate + 0.000215957 5,6,7,8-Tetrahydrofolate + 0.000215957 Thiamine diphosphate + 0.245675 L-Threonine + 0.0550478 L-Tryptophan + 0.133541 L-Tyrosine + 0.0968419 Undecaprenyl-diphospho-N-acetylmuramoyl-(N-acetylglucosamine)-L-ala-D-glu-meso-2,6-diaminopimeloyl-D-ala-D-ala + 0.139553 UTP + 0.409798 L-Valine + 0.000330231 Zinc => 52.2462 ADP + 52.2462 H+ + 52.242 Phosphate + 0.749462 Diphosphate